L-tryptophan biosynthesis in Pseudomonas mandelii
Subsystem of Pseudomonas_mandelii (AuReMe/HoloInteract), a genome-scale metabolic model of Pseudomonas mandelii. It holds 5 reactions and 6 genes.

1. anthranilate synthase component I (ANTHRANSYN-RXN)
   chorismate + L-glutamine -> H+ + anthranilate + L-glutamate + pyruvate  (cytosol)
   Genes: K3369_RS28430

2. aminodeoxychorismate/anthranilate synthase component II (PRTRANS-RXN)
   diphosphate + N-(5-phosphoribosyl)-anthranilate <-> anthranilate + 5-phospho-α-D-ribose 1-diphosphate  (cytosol)
   Genes: (K3369_RS28420) or (K3369_RS28415)

3. phosphoribosylanthranilate isomerase (PRAISOM-RXN)
   N-(5-phosphoribosyl)-anthranilate -> 1-(2-carboxyphenylamino)-1-deoxy-D-ribulose 5-phosphate  (cytosol)
   Genes: K3369_RS20625

4. indole-3-glycerol phosphate synthase TrpC (IGPSYN-RXN)
   H+ + 1-(2-carboxyphenylamino)-1-deoxy-D-ribulose 5-phosphate -> (1S,2R)-1-C-(indol-3-yl)glycerol 3-phosphate + CO2 + H2O  (cytosol)
   Genes: K3369_RS28410

5. tryptophan synthase subunit beta (RXN0-2382)
   L-serine + indole -> L-tryptophan + H2O  (cytosol)
   Genes: K3369_RS01635

Genes: K3369_RS28430, K3369_RS28410, K3369_RS20625, K3369_RS28420, K3369_RS28415, K3369_RS01635